One subsystem of Path2Models BMID000000141514, a genome-scale metabolic model of Sulfolobus islandicus (strain Y.G.57.14 / Yellowstone #1): 9 reactions and 12 genes.
The model assigns no subsystems; reactions are grouped by the KEGG pathway of their KEGG reaction, so a group may be only a fragment of its pathway. Arrows are two-way because the pipeline did not curate directions.

- H(+) + 4-Hydroxy-3-polyprenylbenzoate <=> CO(2) + 2-Polyprenylphenol in the intracellular. 4-hydroxy-3-polyprenylbenzoate carboxy-lyase (EC 4.1.1.-), encoded by YG5714_RS06500 or YG5714_RS08715.
- H(+) + 4-hydroxy-3-octaprenylbenzoate <=> CO(2) + 2-octaprenylphenol in the intracellular. 3-octaprenyl-4-hydroxybenzoate carboxy-lyase (EC 4.1.1.-), encoded by YG5714_RS06500 or YG5714_RS08715 or MetaCyc_GHF0_809_MONOMER or MetaCyc_GHF0_1378_MONOMER or MetaCyc_GHF0_1849_MONOMER.
- H(+) + Phylloquinone + S-adenosyl-L-homocysteine <=> S-adenosyl-L-methionine + demethylphylloquinone in the intracellular. R06859 (EC 2.1.1.163), encoded by YG5714_RS04420 or YG5714_RS04590.
- H(+) + S-adenosyl-L-homocysteine + Menaquinone <=> S-adenosyl-L-methionine + 2-Demethylmenaquinone in the intracellular. S-adenosyl-L-methione:demethylmenaquinone methyltransferase (EC 2.1.1.163), encoded by YG5714_RS04420 or YG5714_RS04590.
- S-adenosyl-L-homocysteine + 2-Polyprenyl-3-methyl-6-methoxy-1,4-benzoquinone <=> S-adenosyl-L-methionine + 2-Polyprenyl-6-methoxy-1,4-benzoquinone in the intracellular. R08774 (EC 2.1.1.201), encoded by YG5714_RS04420 or YG5714_RS04590.
- H(+) + S-adenosyl-L-homocysteine + 2-Octaprenyl-3-methyl-6-methoxy-1,4-benzoquinone <=> S-adenosyl-L-methionine + 6-methoxy-2-octaprenyl-1,4-benzoquinone in the intracellular. methyltransferase (EC 2.1.1.163, 2.1.1.201), encoded by YG5714_RS04420 or YG5714_RS04590.
- 2-oxoglutarate + L-tyrosine zwitterion <=> 3-(4-hydroxyphenyl)pyruvate + L-glutamate in the intracellular. L-tyrosine:2-oxoglutarate aminotransferase (EC 2.6.1.1, 2.6.1.5, 2.6.1.57, 2.6.1.9), encoded by YG5714_RS06435 or hisC or YG5714_RS08530.
- H(+) + diphosphate(3-) + 4-Hydroxy-3-polyprenylbenzoate <=> 4-hydroxybenzoate + all-trans-Polyprenyl diphosphate in the intracellular. Polyisopentenylpyrolinate:4-hydroxybenzoate nonaprenyltransferase (EC 2.5.1.-, 2.5.1.39), encoded by YG5714_RS07600 or YG5714_RS10450.
- 4-hydroxybenzoate + all-trans-Octaprenyl diphosphate <=> diphosphate(3-) + 4-hydroxy-3-octaprenylbenzoate in the intracellular. all-trans-octaprenyl-diphosphate:4-hydroxybenzoate 3-octaprenyltransferase (EC 2.5.1.-, 2.5.1.39), encoded by YG5714_RS07600 or YG5714_RS10450.

Genes: YG5714_RS06500, YG5714_RS08715, MetaCyc_GHF0_809_MONOMER, MetaCyc_GHF0_1378_MONOMER, MetaCyc_GHF0_1849_MONOMER, YG5714_RS07600, YG5714_RS10450, YG5714_RS04420, YG5714_RS04590, YG5714_RS06435, hisC, YG5714_RS08530

Subsystem: Ubiquinone and other terpenoid-quinone biosynthesis